Reactions with no subsystem in Mycobacterium tuberculosis KZN 4207 (part 6 of 7)
Subsystem of Path2Models BMID000000141984, a genome-scale metabolic model of Mycobacterium tuberculosis KZN 4207. It holds 857 reactions and 576 genes.

666. MNXR61958_i, EC 2.3.2.2
   5-L-glutamyl amino acid + a peptide <=> a (5-L-glutamyl)-L-peptide + an L-amino acid  (intracellular)
   Genes: MetaCyc_GH4Y_1617_MONOMER

667. MNXR36924_i, EC 3.4.13.21
   an L-amino acid + L-aspartate(1-) <=> a dipetide with aspartate at N-terminal + H2O  (intracellular)
   Genes: MetaCyc_GH4Y_1935_MONOMER

668. MNXR61742_i, EC 3.4.11.15, 3.4.11.20, 3.4.11.21, 3.4.11.3, 3.4.11.6, 3.4.18.1, 3.4.21.-, 3.4.21.1, 3.4.21.10, 3.4.21.100, 3.4.21.102, 3.4.21.103, 3.4.21.106, 3.4.21.107, 3.4.21.108, 3.4.21.109, 3.4.21.112, 3.4.21.117, 3.4.21.118, 3.4.21.12, 3.4.21.19, 3.4.21.2, 3.4.21.20, 3.4.21.25, 3.4.21.26, 3.4.21.3, 3.4.21.34, 3.4.21.35, 3.4.21.36, 3.4.21.37, 3.4.21.39, 3.4.21.4, 3.4.21.48, 3.4.21.49, 3.4.21.50, 3.4.21.53, 3.4.21.57, 3.4.21.59, 3.4.21.61, 3.4.21.62, 3.4.21.63, 3.4.21.64, 3.4.21.65, 3.4.21.66, 3.4.21.67, 3.4.21.70, 3.4.21.71, 3.4.21.76, 3.4.21.78, 3.4.21.79, 3.4.21.80, 3.4.21.81, 3.4.21.82, 3.4.21.90, 3.4.21.91, 3.4.21.92, 3.4.21.93, 3.4.21.94, 3.4.21.96, 3.4.21.97, 3.4.21.99, 3.4.22.1, 3.4.22.10, 3.4.22.15, 3.4.22.16, 3.4.22.2, 3.4.22.25, 3.4.22.27, 3.4.22.3, 3.4.22.30, 3.4.22.31, 3.4.22.32, 3.4.22.33, 3.4.22.34, 3.4.22.35, 3.4.22.37, 3.4.22.38, 3.4.22.39, 3.4.22.41, 3.4.22.42, 3.4.22.43, 3.4.22.44, 3.4.22.46, 3.4.22.47, 3.4.22.48, 3.4.22.50, 3.4.22.51, 3.4.22.52, 3.4.22.6, 3.4.22.67, 3.4.22.7, 3.4.22.8, 3.4.23.1, 3.4.23.12, 3.4.23.16, 3.4.23.18, 3.4.23.19, 3.4.23.2, 3.4.23.20, 3.4.23.21, 3.4.23.22, 3.4.23.23, 3.4.23.24, 3.4.23.25, 3.4.23.26, 3.4.23.28, 3.4.23.29, 3.4.23.3, 3.4.23.30, 3.4.23.31, 3.4.23.32, 3.4.23.34, 3.4.23.40, 3.4.23.41, 3.4.23.42, 3.4.23.44, 3.4.23.47, 3.4.23.49, 3.4.23.5, 3.4.24.1, 3.4.24.11, 3.4.24.12, 3.4.24.15, 3.4.24.17, 3.4.24.18, 3.4.24.20, 3.4.24.21, 3.4.24.22, 3.4.24.23, 3.4.24.24, 3.4.24.25, 3.4.24.26, 3.4.24.27, 3.4.24.28, 3.4.24.29, 3.4.24.30, 3.4.24.31, 3.4.24.33, 3.4.24.34, 3.4.24.35, 3.4.24.36, 3.4.24.37, 3.4.24.38, 3.4.24.39, 3.4.24.40, 3.4.24.41, 3.4.24.42, 3.4.24.43, 3.4.24.44, 3.4.24.45, 3.4.24.46, 3.4.24.47, 3.4.24.48, 3.4.24.49, 3.4.24.50, 3.4.24.51, 3.4.24.52, 3.4.24.53, 3.4.24.54, 3.4.24.6, 3.4.24.60, 3.4.24.61, 3.4.24.62, 3.4.24.63, 3.4.24.65, 3.4.24.66, 3.4.24.67, 3.4.24.69, 3.4.24.72, 3.4.24.73, 3.4.24.74, 3.4.24.78, 3.4.24.81, 3.4.24.83, 3.4.24.85, 3.4.25.1, 5.3.4.1
   protein polypeptide chain <=> a peptide  (intracellular)
   Genes: MetaCyc_GH4Y_130_MONOMER or MetaCyc_GH4Y_750_MONOMER or MetaCyc_GH4Y_1329_MONOMER or MetaCyc_GH4Y_2810_MONOMER or MetaCyc_GH4Y_3065_MONOMER or MetaCyc_GH4Y_3777_MONOMER or MetaCyc_GH4Y_3780_MONOMER or MetaCyc_GH4Y_3150_MONOMER or MetaCyc_GH4Y_1913_MONOMER or MetaCyc_GH4Y_1914_MONOMER

669. MNXR61807_i, EC 3.4.24.-, 3.4.24.55, 3.4.24.76, 3.4.24.77
   H2O + protein polypeptide chain <=> a peptide  (intracellular)
   Genes: MetaCyc_GH4Y_750_MONOMER or MetaCyc_GH4Y_1329_MONOMER or MetaCyc_GH4Y_3777_MONOMER

670. MNXR61783_i, EC 3.4.21.83, 3.4.24.16, 3.4.24.70
   oligopeptide <=> a peptide  (intracellular)
   Genes: MetaCyc_GH4Y_750_MONOMER or MetaCyc_GH4Y_1329_MONOMER or MetaCyc_GH4Y_3777_MONOMER

671. MNXR23192_i
   H(+) + HSO(3)(-) <=> HSO(3)(-)  (intracellular)

672. MNXR55232_i
   2-Amino-4-hydroxy-6-hydroxymethyl-7,8-dihydropteridine diphosphate + 4-(β-D-ribofuranosyl)aminobenzene-5'-phosphate <=> 2 H(+) + diphosphate(3-) + 7,8-H2pterin-6-yl-methyl-4-(β-D-ribofuranosyl)aminobenzene 5'-phosphate  (intracellular)
   Genes: MetaCyc_GH4Y_2826_MONOMER or MetaCyc_GH4Y_3715_MONOMER

673. MNXR21232_i
   H(+) + ATP + salicylate <=> diphosphate(3-) + salicylate-adenylate  (intracellular)
   Genes: MetaCyc_GH4Y_1627_MONOMER

674. MNXR63860_i, EC 2.7.7.77
   H(+) + MoO2-molybdopterin cofactor + GTP <=> diphosphate(3-) + Mo(VI)-molybdopterin guanine dinucleotide  (intracellular)
   Genes: MetaCyc_GH4Y_1556_MONOMER

675. MNXR62071_i, EC 2.7.7.19
   ATP + messenger RNA <=> diphosphate(3-) + messenger RNA  (intracellular)
   Genes: MetaCyc_GH4Y_4027_MONOMER

676. MNXR22341_i, EC 6.2.1.3
   diphosphate(3-) + AMP + 3-[(3aS,4S,7aS)-7a-methyl-1,5-dioxo-octahydro-1H-inden-4-yl]propanoyl-CoA <=> CoA + ATP + 9,17-dioxo-1,2,3,4,10,19-hexanorandrostan-5-oate  (intracellular)
   Genes: MetaCyc_GH4Y_37_MONOMER or MetaCyc_GH4Y_103_MONOMER or MetaCyc_GH4Y_123_MONOMER or MetaCyc_GH4Y_172_MONOMER or MetaCyc_GH4Y_220_MONOMER or MetaCyc_GH4Y_279_MONOMER or MetaCyc_GH4Y_412_MONOMER or MetaCyc_GH4Y_566_MONOMER or MetaCyc_GH4Y_897_MONOMER or MetaCyc_GH4Y_1045_MONOMER or MetaCyc_GH4Y_1047_MONOMER or MetaCyc_GH4Y_1055_MONOMER or MetaCyc_GH4Y_1066_MONOMER or MetaCyc_GH4Y_1413_MONOMER or MetaCyc_GH4Y_1500_MONOMER or MetaCyc_GH4Y_1835_MONOMER or MetaCyc_GH4Y_2107_MONOMER or MetaCyc_GH4Y_2287_MONOMER or MetaCyc_GH4Y_2354_MONOMER or MetaCyc_GH4Y_2472_MONOMER or MetaCyc_GH4Y_2492_MONOMER or MetaCyc_GH4Y_2500_MONOMER or MetaCyc_GH4Y_2597_MONOMER or MetaCyc_GH4Y_2827_MONOMER or MetaCyc_GH4Y_2840_MONOMER or MetaCyc_GH4Y_2848_MONOMER or MetaCyc_GH4Y_3199_MONOMER or MetaCyc_GH4Y_3621_MONOMER or MetaCyc_GH4Y_3623_MONOMER or MetaCyc_GH4Y_3669_MONOMER or MetaCyc_GH4Y_3919_MONOMER or MetaCyc_GH4Y_3944_MONOMER

677. RXN66-484
   pristanate + CoA + ATP <=> pristanoyl-CoA + diphosphate(3-) + AMP  (intracellular)
   Genes: MetaCyc_GH4Y_37_MONOMER or MetaCyc_GH4Y_103_MONOMER or MetaCyc_GH4Y_123_MONOMER or MetaCyc_GH4Y_172_MONOMER or MetaCyc_GH4Y_220_MONOMER or MetaCyc_GH4Y_279_MONOMER or MetaCyc_GH4Y_412_MONOMER or MetaCyc_GH4Y_566_MONOMER or MetaCyc_GH4Y_897_MONOMER or MetaCyc_GH4Y_1045_MONOMER or MetaCyc_GH4Y_1047_MONOMER or MetaCyc_GH4Y_1055_MONOMER or MetaCyc_GH4Y_1066_MONOMER or MetaCyc_GH4Y_1413_MONOMER or MetaCyc_GH4Y_1500_MONOMER or MetaCyc_GH4Y_1835_MONOMER or MetaCyc_GH4Y_2107_MONOMER or MetaCyc_GH4Y_2287_MONOMER or MetaCyc_GH4Y_2354_MONOMER or MetaCyc_GH4Y_2472_MONOMER or MetaCyc_GH4Y_2492_MONOMER or MetaCyc_GH4Y_2500_MONOMER or MetaCyc_GH4Y_2597_MONOMER or MetaCyc_GH4Y_2827_MONOMER or MetaCyc_GH4Y_2840_MONOMER or MetaCyc_GH4Y_2848_MONOMER or MetaCyc_GH4Y_3199_MONOMER or MetaCyc_GH4Y_3621_MONOMER or MetaCyc_GH4Y_3623_MONOMER or MetaCyc_GH4Y_3669_MONOMER or MetaCyc_GH4Y_3919_MONOMER or MetaCyc_GH4Y_3944_MONOMER

678. RXN66-480
   phytenate: C20H37O2 + ATP + CoA <=> phytenoyl-CoA: C41H68N7O17P3S + AMP + diphosphate(3-)  (intracellular)
   Genes: MetaCyc_GH4Y_37_MONOMER or MetaCyc_GH4Y_103_MONOMER or MetaCyc_GH4Y_123_MONOMER or MetaCyc_GH4Y_172_MONOMER or MetaCyc_GH4Y_220_MONOMER or MetaCyc_GH4Y_279_MONOMER or MetaCyc_GH4Y_412_MONOMER or MetaCyc_GH4Y_566_MONOMER or MetaCyc_GH4Y_897_MONOMER or MetaCyc_GH4Y_1045_MONOMER or MetaCyc_GH4Y_1047_MONOMER or MetaCyc_GH4Y_1055_MONOMER or MetaCyc_GH4Y_1066_MONOMER or MetaCyc_GH4Y_1413_MONOMER or MetaCyc_GH4Y_1500_MONOMER or MetaCyc_GH4Y_1835_MONOMER or MetaCyc_GH4Y_2107_MONOMER or MetaCyc_GH4Y_2287_MONOMER or MetaCyc_GH4Y_2354_MONOMER or MetaCyc_GH4Y_2472_MONOMER or MetaCyc_GH4Y_2492_MONOMER or MetaCyc_GH4Y_2500_MONOMER or MetaCyc_GH4Y_2597_MONOMER or MetaCyc_GH4Y_2827_MONOMER or MetaCyc_GH4Y_2840_MONOMER or MetaCyc_GH4Y_2848_MONOMER or MetaCyc_GH4Y_3199_MONOMER or MetaCyc_GH4Y_3621_MONOMER or MetaCyc_GH4Y_3623_MONOMER or MetaCyc_GH4Y_3669_MONOMER or MetaCyc_GH4Y_3919_MONOMER or MetaCyc_GH4Y_3944_MONOMER

679. MNXR2010_i, EC 6.2.1.3
   diphosphate(3-) + AMP + oleoyl-CoA(4-) <=> CoA + ATP + oleate  (intracellular)
   Genes: MetaCyc_GH4Y_37_MONOMER or MetaCyc_GH4Y_103_MONOMER or MetaCyc_GH4Y_123_MONOMER or MetaCyc_GH4Y_172_MONOMER or MetaCyc_GH4Y_220_MONOMER or MetaCyc_GH4Y_279_MONOMER or MetaCyc_GH4Y_412_MONOMER or MetaCyc_GH4Y_566_MONOMER or MetaCyc_GH4Y_897_MONOMER or MetaCyc_GH4Y_1045_MONOMER or MetaCyc_GH4Y_1047_MONOMER or MetaCyc_GH4Y_1055_MONOMER or MetaCyc_GH4Y_1066_MONOMER or MetaCyc_GH4Y_1413_MONOMER or MetaCyc_GH4Y_1500_MONOMER or MetaCyc_GH4Y_1835_MONOMER or MetaCyc_GH4Y_2107_MONOMER or MetaCyc_GH4Y_2287_MONOMER or MetaCyc_GH4Y_2354_MONOMER or MetaCyc_GH4Y_2472_MONOMER or MetaCyc_GH4Y_2492_MONOMER or MetaCyc_GH4Y_2500_MONOMER or MetaCyc_GH4Y_2597_MONOMER or MetaCyc_GH4Y_2827_MONOMER or MetaCyc_GH4Y_2840_MONOMER or MetaCyc_GH4Y_2848_MONOMER or MetaCyc_GH4Y_3199_MONOMER or MetaCyc_GH4Y_3621_MONOMER or MetaCyc_GH4Y_3623_MONOMER or MetaCyc_GH4Y_3669_MONOMER or MetaCyc_GH4Y_3919_MONOMER or MetaCyc_GH4Y_3944_MONOMER

680. MNXR22988_i, EC 6.2.1.3
   diphosphate(3-) + AMP + acyl-CoA <=> CoA + ATP + oleate  (intracellular)
   Genes: MetaCyc_GH4Y_37_MONOMER or MetaCyc_GH4Y_103_MONOMER or MetaCyc_GH4Y_123_MONOMER or MetaCyc_GH4Y_172_MONOMER or MetaCyc_GH4Y_220_MONOMER or MetaCyc_GH4Y_279_MONOMER or MetaCyc_GH4Y_412_MONOMER or MetaCyc_GH4Y_566_MONOMER or MetaCyc_GH4Y_897_MONOMER or MetaCyc_GH4Y_1045_MONOMER or MetaCyc_GH4Y_1047_MONOMER or MetaCyc_GH4Y_1055_MONOMER or MetaCyc_GH4Y_1066_MONOMER or MetaCyc_GH4Y_1413_MONOMER or MetaCyc_GH4Y_1500_MONOMER or MetaCyc_GH4Y_1835_MONOMER or MetaCyc_GH4Y_2107_MONOMER or MetaCyc_GH4Y_2287_MONOMER or MetaCyc_GH4Y_2354_MONOMER or MetaCyc_GH4Y_2472_MONOMER or MetaCyc_GH4Y_2492_MONOMER or MetaCyc_GH4Y_2500_MONOMER or MetaCyc_GH4Y_2597_MONOMER or MetaCyc_GH4Y_2827_MONOMER or MetaCyc_GH4Y_2840_MONOMER or MetaCyc_GH4Y_2848_MONOMER or MetaCyc_GH4Y_3199_MONOMER or MetaCyc_GH4Y_3621_MONOMER or MetaCyc_GH4Y_3623_MONOMER or MetaCyc_GH4Y_3669_MONOMER or MetaCyc_GH4Y_3919_MONOMER or MetaCyc_GH4Y_3944_MONOMER

681. MNXR22237_i, EC 3.1.1.1
   H2O + an all-trans-retinyl ester <=> oleate + all-trans-retinol  (intracellular)
   Genes: MetaCyc_GH4Y_1523_MONOMER or MetaCyc_GH4Y_1979_MONOMER

682. MNXR2041_i, EC 6.2.1.2, 6.2.1.3
   diphosphate(3-) + AMP + octanoyl-CoA(4-) <=> CoA + ATP + octanoate  (intracellular)
   Genes: MetaCyc_GH4Y_37_MONOMER or MetaCyc_GH4Y_103_MONOMER or MetaCyc_GH4Y_123_MONOMER or MetaCyc_GH4Y_172_MONOMER or MetaCyc_GH4Y_220_MONOMER or MetaCyc_GH4Y_279_MONOMER or MetaCyc_GH4Y_412_MONOMER or MetaCyc_GH4Y_566_MONOMER or MetaCyc_GH4Y_897_MONOMER or MetaCyc_GH4Y_1045_MONOMER or MetaCyc_GH4Y_1047_MONOMER or MetaCyc_GH4Y_1055_MONOMER or MetaCyc_GH4Y_1066_MONOMER or MetaCyc_GH4Y_1413_MONOMER or MetaCyc_GH4Y_1500_MONOMER or MetaCyc_GH4Y_1835_MONOMER or MetaCyc_GH4Y_2107_MONOMER or MetaCyc_GH4Y_2287_MONOMER or MetaCyc_GH4Y_2354_MONOMER or MetaCyc_GH4Y_2472_MONOMER or MetaCyc_GH4Y_2492_MONOMER or MetaCyc_GH4Y_2500_MONOMER or MetaCyc_GH4Y_2597_MONOMER or MetaCyc_GH4Y_2827_MONOMER or MetaCyc_GH4Y_2840_MONOMER or MetaCyc_GH4Y_2848_MONOMER or MetaCyc_GH4Y_3199_MONOMER or MetaCyc_GH4Y_3621_MONOMER or MetaCyc_GH4Y_3623_MONOMER or MetaCyc_GH4Y_3669_MONOMER or MetaCyc_GH4Y_3919_MONOMER or MetaCyc_GH4Y_3944_MONOMER

683. MNXR55353_i, EC 6.2.1.3
   diphosphate(3-) + (Z)-15-tetracosenoyl-CoA + AMP <=> CoA + ATP + nervonate  (intracellular)
   Genes: MetaCyc_GH4Y_37_MONOMER or MetaCyc_GH4Y_103_MONOMER or MetaCyc_GH4Y_123_MONOMER or MetaCyc_GH4Y_172_MONOMER or MetaCyc_GH4Y_220_MONOMER or MetaCyc_GH4Y_279_MONOMER or MetaCyc_GH4Y_412_MONOMER or MetaCyc_GH4Y_566_MONOMER or MetaCyc_GH4Y_897_MONOMER or MetaCyc_GH4Y_1045_MONOMER or MetaCyc_GH4Y_1047_MONOMER or MetaCyc_GH4Y_1055_MONOMER or MetaCyc_GH4Y_1066_MONOMER or MetaCyc_GH4Y_1413_MONOMER or MetaCyc_GH4Y_1500_MONOMER or MetaCyc_GH4Y_1835_MONOMER or MetaCyc_GH4Y_2107_MONOMER or MetaCyc_GH4Y_2287_MONOMER or MetaCyc_GH4Y_2354_MONOMER or MetaCyc_GH4Y_2472_MONOMER or MetaCyc_GH4Y_2492_MONOMER or MetaCyc_GH4Y_2500_MONOMER or MetaCyc_GH4Y_2597_MONOMER or MetaCyc_GH4Y_2827_MONOMER or MetaCyc_GH4Y_2840_MONOMER or MetaCyc_GH4Y_2848_MONOMER or MetaCyc_GH4Y_3199_MONOMER or MetaCyc_GH4Y_3621_MONOMER or MetaCyc_GH4Y_3623_MONOMER or MetaCyc_GH4Y_3669_MONOMER or MetaCyc_GH4Y_3919_MONOMER or MetaCyc_GH4Y_3944_MONOMER

684. MNXR64141_i, EC 6.2.1.-
   diphosphate(3-) + AMP + a 3-methyl-branched 2,3,4-saturated fatty acyl-CoA <=> CoA + ATP + a 3-methyl-branched 2,3,4-saturated fatty acid  (intracellular)
   Genes: MetaCyc_GH4Y_37_MONOMER or MetaCyc_GH4Y_103_MONOMER or MetaCyc_GH4Y_123_MONOMER or MetaCyc_GH4Y_172_MONOMER or MetaCyc_GH4Y_220_MONOMER or MetaCyc_GH4Y_279_MONOMER or MetaCyc_GH4Y_412_MONOMER or MetaCyc_GH4Y_566_MONOMER or MetaCyc_GH4Y_897_MONOMER or MetaCyc_GH4Y_1045_MONOMER or MetaCyc_GH4Y_1047_MONOMER or MetaCyc_GH4Y_1055_MONOMER or MetaCyc_GH4Y_1066_MONOMER or MetaCyc_GH4Y_1413_MONOMER or MetaCyc_GH4Y_1500_MONOMER or MetaCyc_GH4Y_1835_MONOMER or MetaCyc_GH4Y_2107_MONOMER or MetaCyc_GH4Y_2287_MONOMER or MetaCyc_GH4Y_2354_MONOMER or MetaCyc_GH4Y_2472_MONOMER or MetaCyc_GH4Y_2492_MONOMER or MetaCyc_GH4Y_2500_MONOMER or MetaCyc_GH4Y_2597_MONOMER or MetaCyc_GH4Y_2827_MONOMER or MetaCyc_GH4Y_2840_MONOMER or MetaCyc_GH4Y_2848_MONOMER or MetaCyc_GH4Y_3199_MONOMER or MetaCyc_GH4Y_3621_MONOMER or MetaCyc_GH4Y_3623_MONOMER or MetaCyc_GH4Y_3669_MONOMER or MetaCyc_GH4Y_3919_MONOMER or MetaCyc_GH4Y_3944_MONOMER

685. MNXR2015_i, EC 6.2.1.3
   diphosphate(3-) + AMP + linoleoyl-CoA(4-) <=> CoA + linoleate + ATP  (intracellular)
   Genes: MetaCyc_GH4Y_37_MONOMER or MetaCyc_GH4Y_103_MONOMER or MetaCyc_GH4Y_123_MONOMER or MetaCyc_GH4Y_172_MONOMER or MetaCyc_GH4Y_220_MONOMER or MetaCyc_GH4Y_279_MONOMER or MetaCyc_GH4Y_412_MONOMER or MetaCyc_GH4Y_566_MONOMER or MetaCyc_GH4Y_897_MONOMER or MetaCyc_GH4Y_1045_MONOMER or MetaCyc_GH4Y_1047_MONOMER or MetaCyc_GH4Y_1055_MONOMER or MetaCyc_GH4Y_1066_MONOMER or MetaCyc_GH4Y_1413_MONOMER or MetaCyc_GH4Y_1500_MONOMER or MetaCyc_GH4Y_1835_MONOMER or MetaCyc_GH4Y_2107_MONOMER or MetaCyc_GH4Y_2287_MONOMER or MetaCyc_GH4Y_2354_MONOMER or MetaCyc_GH4Y_2472_MONOMER or MetaCyc_GH4Y_2492_MONOMER or MetaCyc_GH4Y_2500_MONOMER or MetaCyc_GH4Y_2597_MONOMER or MetaCyc_GH4Y_2827_MONOMER or MetaCyc_GH4Y_2840_MONOMER or MetaCyc_GH4Y_2848_MONOMER or MetaCyc_GH4Y_3199_MONOMER or MetaCyc_GH4Y_3621_MONOMER or MetaCyc_GH4Y_3623_MONOMER or MetaCyc_GH4Y_3669_MONOMER or MetaCyc_GH4Y_3919_MONOMER or MetaCyc_GH4Y_3944_MONOMER

686. MNXR63935_i, EC 2.5.1.75
   Dimethylallyl diphosphate + polynucleotide <=> diphosphate(3-) + a tRNA containing N6-dimethylallyladenosine  (intracellular)
   Genes: MetaCyc_GH4Y_1276_MONOMER

687. RXN66-483
   a 2-methyl branched 2,3,4-saturated fatty acid: + CoA + ATP <=> a 2-methyl branched 2,3,4-saturated fatty acyl-CoA: + diphosphate(3-) + AMP  (intracellular)
   Genes: MetaCyc_GH4Y_37_MONOMER or MetaCyc_GH4Y_103_MONOMER or MetaCyc_GH4Y_123_MONOMER or MetaCyc_GH4Y_172_MONOMER or MetaCyc_GH4Y_220_MONOMER or MetaCyc_GH4Y_279_MONOMER or MetaCyc_GH4Y_412_MONOMER or MetaCyc_GH4Y_566_MONOMER or MetaCyc_GH4Y_897_MONOMER or MetaCyc_GH4Y_1045_MONOMER or MetaCyc_GH4Y_1047_MONOMER or MetaCyc_GH4Y_1055_MONOMER or MetaCyc_GH4Y_1066_MONOMER or MetaCyc_GH4Y_1413_MONOMER or MetaCyc_GH4Y_1500_MONOMER or MetaCyc_GH4Y_1835_MONOMER or MetaCyc_GH4Y_2107_MONOMER or MetaCyc_GH4Y_2287_MONOMER or MetaCyc_GH4Y_2354_MONOMER or MetaCyc_GH4Y_2472_MONOMER or MetaCyc_GH4Y_2492_MONOMER or MetaCyc_GH4Y_2500_MONOMER or MetaCyc_GH4Y_2597_MONOMER or MetaCyc_GH4Y_2827_MONOMER or MetaCyc_GH4Y_2840_MONOMER or MetaCyc_GH4Y_2848_MONOMER or MetaCyc_GH4Y_3199_MONOMER or MetaCyc_GH4Y_3621_MONOMER or MetaCyc_GH4Y_3623_MONOMER or MetaCyc_GH4Y_3669_MONOMER or MetaCyc_GH4Y_3919_MONOMER or MetaCyc_GH4Y_3944_MONOMER

688. MNXR1994_i, EC 6.2.1.3
   caprate + CoA + ATP <=> diphosphate(3-) + AMP + decanoyl-CoA  (intracellular)
   Genes: MetaCyc_GH4Y_37_MONOMER or MetaCyc_GH4Y_103_MONOMER or MetaCyc_GH4Y_123_MONOMER or MetaCyc_GH4Y_172_MONOMER or MetaCyc_GH4Y_220_MONOMER or MetaCyc_GH4Y_279_MONOMER or MetaCyc_GH4Y_412_MONOMER or MetaCyc_GH4Y_566_MONOMER or MetaCyc_GH4Y_897_MONOMER or MetaCyc_GH4Y_1045_MONOMER or MetaCyc_GH4Y_1047_MONOMER or MetaCyc_GH4Y_1055_MONOMER or MetaCyc_GH4Y_1066_MONOMER or MetaCyc_GH4Y_1413_MONOMER or MetaCyc_GH4Y_1500_MONOMER or MetaCyc_GH4Y_1835_MONOMER or MetaCyc_GH4Y_2107_MONOMER or MetaCyc_GH4Y_2287_MONOMER or MetaCyc_GH4Y_2354_MONOMER or MetaCyc_GH4Y_2472_MONOMER or MetaCyc_GH4Y_2492_MONOMER or MetaCyc_GH4Y_2500_MONOMER or MetaCyc_GH4Y_2597_MONOMER or MetaCyc_GH4Y_2827_MONOMER or MetaCyc_GH4Y_2840_MONOMER or MetaCyc_GH4Y_2848_MONOMER or MetaCyc_GH4Y_3199_MONOMER or MetaCyc_GH4Y_3621_MONOMER or MetaCyc_GH4Y_3623_MONOMER or MetaCyc_GH4Y_3669_MONOMER or MetaCyc_GH4Y_3919_MONOMER or MetaCyc_GH4Y_3944_MONOMER

689. MNXR62726_i, EC 6.2.1.3
   diphosphate(3-) + AMP + eicosapentaenoyl-CoA <=> CoA + all-cis-5,8,11,14,17-icosapentaenoate + ATP  (intracellular)
   Genes: MetaCyc_GH4Y_37_MONOMER or MetaCyc_GH4Y_103_MONOMER or MetaCyc_GH4Y_123_MONOMER or MetaCyc_GH4Y_172_MONOMER or MetaCyc_GH4Y_220_MONOMER or MetaCyc_GH4Y_279_MONOMER or MetaCyc_GH4Y_412_MONOMER or MetaCyc_GH4Y_566_MONOMER or MetaCyc_GH4Y_897_MONOMER or MetaCyc_GH4Y_1045_MONOMER or MetaCyc_GH4Y_1047_MONOMER or MetaCyc_GH4Y_1055_MONOMER or MetaCyc_GH4Y_1066_MONOMER or MetaCyc_GH4Y_1413_MONOMER or MetaCyc_GH4Y_1500_MONOMER or MetaCyc_GH4Y_1835_MONOMER or MetaCyc_GH4Y_2107_MONOMER or MetaCyc_GH4Y_2287_MONOMER or MetaCyc_GH4Y_2354_MONOMER or MetaCyc_GH4Y_2472_MONOMER or MetaCyc_GH4Y_2492_MONOMER or MetaCyc_GH4Y_2500_MONOMER or MetaCyc_GH4Y_2597_MONOMER or MetaCyc_GH4Y_2827_MONOMER or MetaCyc_GH4Y_2840_MONOMER or MetaCyc_GH4Y_2848_MONOMER or MetaCyc_GH4Y_3199_MONOMER or MetaCyc_GH4Y_3621_MONOMER or MetaCyc_GH4Y_3623_MONOMER or MetaCyc_GH4Y_3669_MONOMER or MetaCyc_GH4Y_3919_MONOMER or MetaCyc_GH4Y_3944_MONOMER

690. MNXR55347_i, EC 6.2.1.3
   diphosphate(3-) + AMP + α-linolenoyl-CoA <=> CoA + ATP + alpha-linolenate  (intracellular)
   Genes: MetaCyc_GH4Y_37_MONOMER or MetaCyc_GH4Y_103_MONOMER or MetaCyc_GH4Y_123_MONOMER or MetaCyc_GH4Y_172_MONOMER or MetaCyc_GH4Y_220_MONOMER or MetaCyc_GH4Y_279_MONOMER or MetaCyc_GH4Y_412_MONOMER or MetaCyc_GH4Y_566_MONOMER or MetaCyc_GH4Y_897_MONOMER or MetaCyc_GH4Y_1045_MONOMER or MetaCyc_GH4Y_1047_MONOMER or MetaCyc_GH4Y_1055_MONOMER or MetaCyc_GH4Y_1066_MONOMER or MetaCyc_GH4Y_1413_MONOMER or MetaCyc_GH4Y_1500_MONOMER or MetaCyc_GH4Y_1835_MONOMER or MetaCyc_GH4Y_2107_MONOMER or MetaCyc_GH4Y_2287_MONOMER or MetaCyc_GH4Y_2354_MONOMER or MetaCyc_GH4Y_2472_MONOMER or MetaCyc_GH4Y_2492_MONOMER or MetaCyc_GH4Y_2500_MONOMER or MetaCyc_GH4Y_2597_MONOMER or MetaCyc_GH4Y_2827_MONOMER or MetaCyc_GH4Y_2840_MONOMER or MetaCyc_GH4Y_2848_MONOMER or MetaCyc_GH4Y_3199_MONOMER or MetaCyc_GH4Y_3621_MONOMER or MetaCyc_GH4Y_3623_MONOMER or MetaCyc_GH4Y_3669_MONOMER or MetaCyc_GH4Y_3919_MONOMER or MetaCyc_GH4Y_3944_MONOMER

691. MNXR20784_i, EC 6.3.4.5
   H(+) + canavaninosuccinate + diphosphate(3-) + AMP <=> O-ureidohomoserine + ATP + L-aspartate(1-)  (intracellular)
   Genes: MetaCyc_GH4Y_2378_MONOMER

692. MNXR23556_i, EC 2.1.3.-
   carbamoyl phosphate(2-) + L-canaline <=> O-ureidohomoserine + phosphate  (intracellular)
   Genes: MetaCyc_GH4Y_2380_MONOMER

693. MNXR55084_i, EC 1.4.3.-, 1.4.3.16
   H(+) + succinate(2-) + Iminoaspartate <=> L-aspartate(1-) + fumarate(2-)  (intracellular)
   Genes: MetaCyc_GH4Y_2443_MONOMER

694. MNXR22505_i, EC 4.3.2.1
   L-canavanine + fumarate(2-) <=> canavaninosuccinate  (intracellular)
   Genes: MetaCyc_GH4Y_2377_MONOMER

695. MNXR5047_i, EC 3.1.3.2
   H2O + thiamine(1+) monophosphate(2-) <=> thiamine(1+) + phosphate  (intracellular)
   Genes: MetaCyc_GH4Y_3423_MONOMER

696. MNXR57101_i, EC 2.7.6.2
   H(+) + AMP + Thiamine diphosphate <=> ATP + thiamine(1+)  (intracellular)

697. MNXR61623_i, EC 2.8.3.9
   acetoacetate + butanoyl-CoA <=> butyrate + acetoacetyl-CoA  (intracellular)

698. MNXR444_i, EC 4.2.1.3
   H2O + cis-aconitate(3-) <=> D-threo-isocitrate(3-)  (intracellular)

699. Acyl-CoA hydrolase (MNXR10704_i), EC 3.1.2.18, 3.1.2.19, 3.1.2.20
   H2O + acyl-CoA <=> H(+) + CoA + fatty acid anion  (intracellular)
   Genes: MetaCyc_GH4Y_1397_MONOMER or MetaCyc_GH4Y_2420_MONOMER

700. MNXR61872_i, EC 3.5.1.14
   H2O + an N-acylated aliphatic-L-amino acid <=> fatty acid anion + an aliphatic L-amino acid  (intracellular)
   Genes: MetaCyc_GH4Y_3418_MONOMER

701. MNXR63988_i, EC 1.17.4.-
   H2O + dGDP + an oxidized NrdH glutaredoxin-like protein <=> GDP(2-) + a reduced NrdH glutaredoxin-like protein  (intracellular)

702. MNXR63987_i, EC 1.17.4.-
   H2O + dADP + an oxidized NrdH glutaredoxin-like protein <=> ADP + a reduced NrdH glutaredoxin-like protein  (intracellular)

703. MNXR62119_i, EC 1.17.4.-
   CDP + an oxidized NrdH glutaredoxin-like protein <=> H2O + dCDP + a reduced NrdH glutaredoxin-like protein  (intracellular)

704. MNXR63986_i, EC 1.17.4.-
   UDP + a reduced NrdH glutaredoxin-like protein <=> H2O + dUDP + an oxidized NrdH glutaredoxin-like protein  (intracellular)

705. MNXR55552_i, EC 2.7.6.5
   H(+) + guanosine 3',5'-bis(diphosphate) + AMP <=> ATP + GDP(2-)  (intracellular)
   Genes: MetaCyc_GH4Y_1421_MONOMER

706. MNXR22870_i, EC 2.4.1.-
   H(+) + alpha,alpha-trehalose 6-phosphate(2-) + ADP <=> alpha-D-glucose 6-phosphate(2-) + ADP-D-glucose  (intracellular)
   Genes: MetaCyc_GH4Y_3599_MONOMER

707. citrate hydroxymutase (MNXR30608_i), EC 4.2.1.3
   isocitrate(3-) <=> citrate  (intracellular)
   Genes: TBSG_02517

708. 3-isopropylmalate dehydratase (MNXR6217_i), EC 4.2.1.33
   (2S)-2-isopropylmalate(2-) <=> (2R,3S)-3-isopropylmalate(2-)  (intracellular)
   Genes: TBSG_00988 or TBSG_00989 or MetaCyc_GH4Y_1004_MONOMER or MetaCyc_GH4Y_1005_MONOMER

709. ATP:protein phosphotransferase (MNXR59119_i), EC 2.7.1.13, 2.7.11.1, 2.7.11.10, 2.7.11.11, 2.7.11.12, 2.7.11.13, 2.7.11.17, 2.7.11.21, 2.7.11.22, 2.7.11.24, 2.7.11.25, 2.7.11.30, 2.7.11.8, 2.7.11.9, 2.7.12.1, 2.7.12.2
   ATP + protein polypeptide chain <=> a phosphoprotein + ADP  (intracellular)
   Genes: MetaCyc_GH4Y_16_MONOMER or MetaCyc_GH4Y_17_MONOMER or MetaCyc_GH4Y_418_MONOMER or MetaCyc_GH4Y_1083_MONOMER or MetaCyc_GH4Y_1847_MONOMER or MetaCyc_GH4Y_1936_MONOMER or MetaCyc_GH4Y_2294_MONOMER or MetaCyc_GH4Y_2766_MONOMER or MetaCyc_GH4Y_3118_MONOMER

710. MNXR24324_i, EC 3.1.13.1
   AMP + RNase II substrate with no poly-A tail <=> RNase II poly-A substrate mRNA  (intracellular)
   Genes: MetaCyc_GH4Y_2685_MONOMER

711. MNXR24139_i, EC 3.2.2.23
   an AP(apurinic or apyrimidinic) site created by glycosylic bond cleavage <=> a damaged DNA (purine or pyrimidine)  (intracellular)
   Genes: MetaCyc_GH4Y_3106_MONOMER

712. MNXR20621_i, EC 1.11.1.7
   2 H2O + 2 a phenoxyl radical of a phenolic donor <=> a phenolic donor + hydrogen peroxide  (intracellular)
   Genes: MetaCyc_GH4Y_2912_MONOMER or MetaCyc_GH4Y_3283_MONOMER or MetaCyc_GH4Y_3585_MONOMER

713. MNXR21218_i, EC 1.11.2.-
   H2O + phenoxy radical VI <=> 2 H(+) + phenoxy radical VII + hydrogen peroxide  (intracellular)
   Genes: MetaCyc_GH4Y_2912_MONOMER or MetaCyc_GH4Y_3283_MONOMER or MetaCyc_GH4Y_3585_MONOMER

714. MNXR21219_i, EC 1.11.2.-
   H2O + phenoxy radical VI <=> phenoxy radical VIII + hydrogen peroxide  (intracellular)
   Genes: MetaCyc_GH4Y_2912_MONOMER or MetaCyc_GH4Y_3283_MONOMER or MetaCyc_GH4Y_3585_MONOMER

715. MNXR63995_i
   actinorhodin intermediate <=> 2 Dihydrokalafungin  (intracellular)

716. MNXR63993_i, EC 2.3.1.-
   octaketide <=> a (1'-hydroxy-3',5'-dioxo-2'-(3''-oxobutanoyl)cyclohexyl)-3,5-dioxohexanethioate-[PKS-acp]  (intracellular)

717. MNXR48354_i, EC 5.4.99.12
   a tRNA pseudouridine38-40 <=> a tRNA uridine38-40  (intracellular)
   Genes: MetaCyc_GH4Y_1207_MONOMER or MetaCyc_GH4Y_3567_MONOMER

718. cutin hydrolase (MNXR19627_i), EC 3.1.1.74
   H2O + cutins <=> a cutin monomer  (intracellular)
   Genes: MetaCyc_GH4Y_1720_MONOMER or MetaCyc_GH4Y_2046_MONOMER or MetaCyc_GH4Y_2280_MONOMER or MetaCyc_GH4Y_3563_MONOMER or MetaCyc_GH4Y_3564_MONOMER or MetaCyc_GH4Y_3837_MONOMER

719. MNXR32942_i, EC 5.3.1.5
   aldehydo-D-xylose <=> D-xylulose  (intracellular)

720. MNXR5372_i, EC 2.7.1.17
   H(+) + D-xylulose 5-phosphate(2-) + ADP <=> ATP + D-xylulose  (intracellular)
   Genes: MetaCyc_GH4Y_755_MONOMER

721. MNXR62348_i, EC 3.4.16.4
   a peptidoglycan dimer (meso-diaminopimelate containing) + 2 H2O <=> a peptidoglycan with D,D cross-links (meso-diaminopimelate containing) + 2 D-alanine zwitterion + Undecaprenyl diphosphate  (intracellular)
   Genes: MetaCyc_GH4Y_1086_MONOMER

722. UDP-N-acetylmuramoyl-L-alanyl-D-glutamyl-6-carboxy-L-lysyl-D-alanyl-D-alanine carboxypeptidase (MNXR60968_i), EC 3.4.17.8
   D-alanine zwitterion + UDP-N-acetylmuramoyl-L-alanyl-D-glutamyl-meso-2,6-diaminoheptanedioate-D-alanine(4-) <=> UDP-N-acetylmuramoyl-L-alanyl-D-glutamyl-6-carboxy-L-lysyl-D-alanyl-D-alanine + H2O  (intracellular)
   Genes: MetaCyc_GH4Y_1086_MONOMER

723. MNXR62278_i, EC 3.4.16.4
   H(+) + a peptidoglycan with D,D cross-link (S. aureus) + 4 D-alanine zwitterion + Undecaprenyl diphosphate <=> 2 a peptidoglycan dimer (S. aureus) + 3 H2O  (intracellular)
   Genes: MetaCyc_GH4Y_1086_MONOMER

724. MNXR62358_i, EC 3.4.16.4
   H(+) + a peptidoglycan with D,D cross-link (E. faecium) + 4 D-alanine zwitterion + Undecaprenyl diphosphate <=> 2 a peptidoglycan dimer (E. faeciums) + 3 H2O  (intracellular)
   Genes: MetaCyc_GH4Y_1086_MONOMER

725. MNXR19851_i, EC 3.4.16.4
   D-alanine zwitterion + a N-acetylglucosamine--N-acetylmuramyl-(tetrapeptide) pyrophosphoryl-undecaprenol <=> a lipid II + H2O  (intracellular)
   Genes: MetaCyc_GH4Y_1086_MONOMER

726. MNXR35070_i, EC 3.4.17.14
   D-alanine zwitterion + UDP-N-acetylmuramoyl-L-alanyl-γ-D-glutamyl-L-lysyl-D-alanine <=> UDP-N-acetylmuramoyl-L-alanyl-gamma-D-glutamyl-L-lysyl-D-alanyl-D-alanine(3-) + H2O  (intracellular)
   Genes: MetaCyc_GH4Y_1086_MONOMER

727. MNXR26369_i, EC 6.3.2.10
   H(+) + UDP-N-acetylmuramoyl-L-alanyl-gamma-D-glutamyl-L-lysyl-D-alanyl-D-alanine(3-) + ADP + phosphate <=> ATP + D-alanyl-D-alanine + UDP-N-acetylmuramoyl-L-alanyl-D-gamma-glutamyl-L-lysine(3-)  (intracellular)
   Genes: MetaCyc_GH4Y_1864_MONOMER

728. MNXR62356_i, EC 3.4.16.-
   H(+) + a peptidoglycan tetramer with L,D cross-links (L-lys-D-Asn-L-Lys) + 4 D-alanine zwitterion + Undecaprenyl diphosphate <=> 2 a peptidoglycan dimer (tetrapeptide) + 3 H2O  (intracellular)

729. MNXR61525_i, EC 2.4.1.129
   undecaprenyldiphosphonato-N-acetyl-(N-acetylglucosaminyl)muramoyl-L-alanyl-gamma-D-glutamyl-L-lysyl-D-alanyl-D-alanine + peptidoglycan <=> peptidoglycan + Undecaprenyl diphosphate  (intracellular)

730. MNXR63920_i, EC 2.4.1.129
   H(+) + a peptidoglycan dimer (meso-diaminopimelate containing) + Undecaprenyl diphosphate <=> 2 N-acetylmuramoyl-L-alanyl-D-glutamyl-meso-2,6-diaminopimelyl-D-alanyl-D-alanine-diphosphoundecaprenyl-N-acetylglucosamine  (intracellular)
   Genes: MetaCyc_GH4Y_1858_MONOMER

731. MNXR5507_i, EC 3.2.2.-
   H2O + cytidine <=> aldehydo-D-ribose + cytosine  (intracellular)